One subsystem of iMM904 (cselig/COBRApy_tools), a genome-scale metabolic model of Saccharomyces cerevisiae S288C: 8 reactions and 7 genes.

1. phospholipase B phosphatidylinositol yeast specific extracellular
   H2O + 0.005 phosphatidyl 1D myo inositol yeast specific -> 0.02 Decanoate n C100 + 0.06 Dodecanoate n C120 + 0.5 sn Glycero 3 phospho 1 inositol + H + 0.27 Hexadecanoate n C160 + 0.17 Hexadecenoate n C161 + 0.05 octadecanoate n C180 + 0.24 octadecenoate n C181 + 0.09 octadecadienoate n C182 + 0.1 tetradecanoate n C140  (extra_organism)
   Genes: PLB1 or PLB2 or PLB3

2. phospholipase B phosphatidylcholine yeast specific
   H2O + 0.005 Phosphatidylcholine yeast specific -> 0.02 Decanoate n C100 + 0.06 Dodecanoate n C120 + 0.5 sn Glycero 3 phosphocholine + H + 0.27 Hexadecanoate n C160 + 0.17 Hexadecenoate n C161 + 0.05 octadecanoate n C180 + 0.24 octadecenoate n C181 + 0.09 octadecadienoate n C182 + 0.1 tetradecanoate n C140  (cytosol)
   Genes: NTE1

3. phospholipase B phosphatidylcholine yeast specific extracellular
   H2O + 0.005 Phosphatidylcholine yeast specific -> 0.02 Decanoate n C100 + 0.06 Dodecanoate n C120 + 0.5 sn Glycero 3 phosphocholine + H + 0.27 Hexadecanoate n C160 + 0.17 Hexadecenoate n C161 + 0.05 octadecanoate n C180 + 0.24 octadecenoate n C181 + 0.09 octadecadienoate n C182 + 0.1 tetradecanoate n C140  (extra_organism)
   Genes: PLB2 or PLB1

4. phospholipase D yeast specific
   H2O + 0.01 Phosphatidylcholine yeast specific -> Choline + H + 0.01 Phosphatidate yeast specific  (cytosol)
   Genes: SPO14

5. 5 diphosphoinositol 1 2 3 4 6 pentakisphosphate diphosphohydrolase, EC 3.6.1.52
   H2O + 5 Diphosphoinositol pentakisphosphate -> H + myo Inositol hexakisphosphate + Phosphate  (cytosol)
   Genes: DDP1

6. 5 diphosphoinositol 1 2 3 4 6 pentakisphosphate synthase, EC 2.7.4.21
   ATP + myo Inositol hexakisphosphate -> ADP + 5 Diphosphoinositol pentakisphosphate  (cytosol)
   Genes: KCS1

7. diphosphoinositol 1 3 4 6 tetrakisphosphate diphosphohydrolase
   H2O + Diphosphoinositol tetrakisphosphate -> H + 1D myo Inositol 1 3 4 5 6 pentakisphosphate + Phosphate  (cytosol)
   Genes: DDP1

8. diphosphoinositol 1 3 4 6 tetrakisphosphate synthase
   ATP + 1D myo Inositol 1 3 4 5 6 pentakisphosphate -> ADP + Diphosphoinositol tetrakisphosphate  (cytosol)
   Genes: KCS1

Subsystem: Phospholipid Metabolism